# Microbial metabolism in diverse environments - Wolbachia endosymbiont of Delia radicum
KEGG pathway wej01120
Organism: Wolbachia endosymbiont of Delia radicum (Prokaryotes > Bacteria > Alphaproteobacteria > Wolbachia)
Genes are placed on KEGG's reference pathway by orthology. The organism may not use every step.
Class: Pathway map

[CAM (Crassulacean acid metabolism), light (module M00169, complete in this genome)]
(1) (S)-Malate <=> Pyruvate + CO2. (S)-Malate + NADP+ <=> Pyruvate + CO2 + NADPH + H+ (R00216, EC 1.1.1.40). Catalysed by malate dehydrogenase (oxaloacetate-decarboxylating)(NADP+): L2227_02255.
(2) Pyruvate <=> Phosphoenolpyruvate. ATP + Pyruvate + Orthophosphate <=> AMP + Phosphoenolpyruvate + Diphosphate (R00206, EC 2.7.9.1). Catalysed by pyruvate, orthophosphate dikinase: ppdK (L2227_00700).

[Reductive pentose phosphate cycle (Calvin cycle) (module M00165, partly present)]
(1) CO2 + D-Ribulose 1,5-bisphosphate <=> 3-Phospho-D-glycerate. Reaction R00024. No gene is listed for this step.
(2) 3-Phospho-D-glycerate <=> 3-Phospho-D-glyceroyl phosphate. ATP + 3-Phospho-D-glycerate <=> ADP + 3-Phospho-D-glyceroyl phosphate (R01512, EC 2.7.2.3). Catalysed by phosphoglycerate kinase: L2227_06285.
(3) 3-Phospho-D-glyceroyl phosphate <=> D-Glyceraldehyde 3-phosphate. D-Glyceraldehyde 3-phosphate + Orthophosphate + NAD+ <=> 3-Phospho-D-glyceroyl phosphate + NADH + H+ (R01061, EC 1.2.1.12). Catalysed by glyceraldehyde 3-phosphate dehydrogenase (phosphorylating): L2227_01030.
(4) D-Glyceraldehyde 3-phosphate <=> Glycerone phosphate (R01015, EC 5.3.1.1). Catalysed by triosephosphate isomerase (TIM): L2227_04865.
(5) D-Glyceraldehyde 3-phosphate + Glycerone phosphate <=> D-Fructose 1,6-bisphosphate. D-Fructose 1,6-bisphosphate <=> Glycerone phosphate + D-Glyceraldehyde 3-phosphate (R01068, EC 4.1.2.13). Catalysed by fructose-bisphosphate aldolase, class I: L2227_04560.
(6) D-Fructose 1,6-bisphosphate <=> D-Fructose 6-phosphate. D-Fructose 1,6-bisphosphate + H2O <=> D-Fructose 6-phosphate + Orthophosphate (R00762, EC 3.1.3.11). Catalysed by fructose-1,6-bisphosphatase II: glpX (L2227_00710).
(7) D-Fructose 6-phosphate + D-Glyceraldehyde 3-phosphate <=> D-Erythrose 4-phosphate + D-Xylulose 5-phosphate (R01067, EC 2.2.1.1). Catalysed by transketolase: tkt (L2227_00725).
(8) D-Erythrose 4-phosphate + Glycerone phosphate <=> Sedoheptulose 1,7-bisphosphate. Sedoheptulose 1,7-bisphosphate <=> Glycerone phosphate + D-Erythrose 4-phosphate (R01829, EC 4.1.2.13). Catalysed by fructose-bisphosphate aldolase, class I: L2227_04560.
(9) From the product of step 7: D-Erythrose 4-phosphate + D-Fructose 6-phosphate <=> Sedoheptulose 7-phosphate + D-Glyceraldehyde 3-phosphate. Sedoheptulose 7-phosphate + D-Glyceraldehyde 3-phosphate <=> D-Erythrose 4-phosphate + D-Fructose 6-phosphate (R08575, EC 2.2.1.2). Catalysed by transaldolase: fsa (L2227_03100).
(10) From the product of step 8: Sedoheptulose 1,7-bisphosphate <=> Sedoheptulose 7-phosphate. Reaction R01845. No gene is listed for this step.
(11) Sedoheptulose 7-phosphate + D-Glyceraldehyde 3-phosphate <=> D-Ribose 5-phosphate + D-Xylulose 5-phosphate (R01641, EC 2.2.1.1). Catalysed by transketolase: tkt.
(12) D-Ribose 5-phosphate <=> D-Ribulose 5-phosphate. Reaction R01056. No gene is listed for this step.
(13) From the product of step 11: D-Xylulose 5-phosphate <=> D-Ribulose 5-phosphate. D-Ribulose 5-phosphate <=> D-Xylulose 5-phosphate (R01529, EC 5.1.3.1). Catalysed by ribulose-phosphate 3-epimerase: rpe (L2227_03260).
(14) D-Ribulose 5-phosphate <=> D-Ribulose 1,5-bisphosphate. Reaction R01523. No gene is listed for this step.

[Reductive citrate cycle (Arnon-Buchanan cycle) (module M00173, partly present)]
(1) Acetyl-CoA <=> Pyruvate. Reaction R01196 or R10866. No gene is listed for this step.
(2) Pyruvate <=> Phosphoenolpyruvate. Reaction R00206 (ppdK), as in step 2 of module M00169.
(3) Phosphoenolpyruvate <=> Oxaloacetate. Reaction R00345. No gene is listed for this step.
(4) Oxaloacetate <=> (S)-Malate. (S)-Malate + NAD+ <=> Oxaloacetate + NADH + H+ (R00342, EC 1.1.1.37). Catalysed by malate dehydrogenase: mdh (L2227_05080).
(5) (S)-Malate <=> Fumarate. (S)-Malate <=> Fumarate + H2O (R01082, EC 4.2.1.2). Catalysed by fumarate hydratase, class II: fumC (L2227_02280).
(6) Fumarate <=> Succinate. Quinone + Succinate <=> Hydroquinone + Fumarate (R02164, EC 1.3.5.1). Catalysed by succinate dehydrogenase flavoprotein subunit: sdhA (L2227_00965); succinate dehydrogenase iron-sulfur subunit: L2227_07675; succinate dehydrogenase cytochrome b subunit: sdhC (L2227_07055); succinate dehydrogenase membrane anchor subunit: sdhD (L2227_07060).
(7) Succinate <=> Succinyl-CoA. ATP + Succinate + CoA <=> ADP + Orthophosphate + Succinyl-CoA (R00405, EC 6.2.1.5). Catalysed by succinyl-CoA synthetase alpha subunit: sucD (L2227_06000); succinyl-CoA synthetase beta subunit: sucC (L2227_06005).
(8) Succinyl-CoA <=> 2-Oxoglutarate. Reaction R01197. No gene is listed for this step.
(9) 2-Oxoglutarate <=> Isocitrate. Isocitrate + NADP+ <=> 2-Oxoglutarate + CO2 + NADPH + H+ (R00267, EC 1.1.1.42). Catalysed by isocitrate dehydrogenase: icd (L2227_07380).
(10) Isocitrate <=> cis-Aconitate. Isocitrate <=> cis-Aconitate + H2O (R01900, EC 4.2.1.3). Catalysed by aconitate hydratase A / 2-methylisocitrate dehydratase: acnA (L2227_06080).
(11) cis-Aconitate <=> Citrate. Citrate <=> cis-Aconitate + H2O (R01325, EC 4.2.1.3). Catalysed by aconitate hydratase A / 2-methylisocitrate dehydratase: acnA.
(12) Citrate <=> (3S)-Citryl-CoA. Reaction R01322. No gene is listed for this step.
(13) (3S)-Citryl-CoA <=> Oxaloacetate + Acetyl-CoA. Reaction R00354. No gene is listed for this step.

[Further reactions]
* Propanoyl-CoA <=> (S)-Methylmalonyl-CoA. ATP + Propanoyl-CoA + HCO3- <=> ADP + Orthophosphate + (S)-Methylmalonyl-CoA (R01859, EC 6.4.1.3). Catalysed by propionyl-CoA carboxylase alpha subunit: L2227_00950; propionyl-CoA carboxylase beta subunit: L2227_06235.
* Oxaloacetate + Acetyl-CoA <=> Citrate. Citrate + CoA <=> Acetyl-CoA + H2O + Oxaloacetate (R00351, EC 2.3.3.1). Catalysed by citrate synthase: L2227_04940.
* Isocitrate <=> Oxalosuccinate. Isocitrate + NADP+ <=> Oxalosuccinate + NADPH + H+ (R01899, EC 1.1.1.42). Catalysed by isocitrate dehydrogenase: icd.
* Oxalosuccinate <=> 2-Oxoglutarate. Oxalosuccinate <=> 2-Oxoglutarate + CO2 (R00268, EC 1.1.1.42). Catalysed by isocitrate dehydrogenase: icd.
* Glycine <=> L-Serine. 5,10-Methylenetetrahydrofolate + Glycine + H2O <=> Tetrahydrofolate + L-Serine (R00945, EC 2.1.2.1). Catalysed by glycine hydroxymethyltransferase: L2227_05360.
* 2-Phospho-D-glycerate <=> Phosphoenolpyruvate. 2-Phospho-D-glycerate <=> Phosphoenolpyruvate + H2O (R00658, EC 4.2.1.11). Catalysed by enolase 1/2/3: eno (L2227_02290).
* 10-Formyltetrahydrofolate <=> 5,10-Methenyltetrahydrofolate. 5,10-Methenyltetrahydrofolate + H2O <=> 10-Formyltetrahydrofolate + H+ (R01655, EC 3.5.4.9). Catalysed by methylenetetrahydrofolate dehydrogenase (NADP+) / methenyltetrahydrofolate cyclohydrolase: folD (L2227_03135).
* 5,10-Methenyltetrahydrofolate <=> 5,10-Methylenetetrahydrofolate. 5,10-Methylenetetrahydrofolate + NADP+ <=> 5,10-Methenyltetrahydrofolate + NADPH (R01220, EC 1.5.1.5). Catalysed by methylenetetrahydrofolate dehydrogenase (NADP+) / methenyltetrahydrofolate cyclohydrolase: folD.
* (2R)-3-Sulfolactate <=> 3-Sulfopyruvate. (2R)-3-Sulfolactate + NAD+ <=> 3-Sulfopyruvate + NADH + H+ (R07136, EC 1.1.1.37). Catalysed by malate dehydrogenase: mdh.
* L-Aspartate <=> 4-Phospho-L-aspartate. ATP + L-Aspartate <=> ADP + 4-Phospho-L-aspartate (R00480, EC 2.7.2.4). Catalysed by aspartate kinase: L2227_05720.
* 4-Phospho-L-aspartate <=> L-Aspartate 4-semialdehyde. L-Aspartate 4-semialdehyde + Orthophosphate + NADP+ <=> 4-Phospho-L-aspartate + NADPH + H+ (R02291, EC 1.2.1.11). Catalysed by aspartate-semialdehyde dehydrogenase: L2227_06465.
* (Z)-But-2-ene-1,2,3-tricarboxylate <=> (2S,3R)-3-Hydroxybutane-1,2,3-tricarboxylate. (2S,3R)-3-Hydroxybutane-1,2,3-tricarboxylate <=> (Z)-But-2-ene-1,2,3-tricarboxylate + H2O (R04425, EC 4.2.1.99). Catalysed by aconitate hydratase A / 2-methylisocitrate dehydratase: acnA.
* Pyruvate <=> Acetyl-CoA. Pyruvate + CoA + NAD+ <=> Acetyl-CoA + CO2 + NADH + H+ (R00209, EC 1.2.1.104). Catalysed by pyruvate dehydrogenase E1 component subunit alpha: pdhA (L2227_00860); pyruvate dehydrogenase E1 component subunit beta: L2227_01670; dihydrolipoyl dehydrogenase: lpdA (L2227_01175), lpdA (L2227_07560); pyruvate dehydrogenase E2 component (dihydrolipoyllysine-residue acetyltransferase): L2227_06330.
* L-Glutamate <=> 2-Oxoglutarate. L-Glutamate + NAD+ + H2O <=> 2-Oxoglutarate + Ammonia + NADH + H+ (R00243, EC 1.4.1.2). Catalysed by glutamate dehydrogenase: L2227_02515.
* 2-Oxoglutarate <=> Succinyl-CoA. 2-Oxoglutarate + CoA + NAD+ <=> Succinyl-CoA + CO2 + NADH + H+ (R08549, EC 1.2.1.105). Catalysed by 2-oxoglutarate dehydrogenase E1 component: L2227_04235; dihydrolipoyl dehydrogenase: lpdA; 2-oxoglutarate dehydrogenase E2 component (dihydrolipoamide succinyltransferase): odhB (L2227_03065).
* L-Glutamate <=> L-Glutamyl-tRNA(Glu). tRNA(Glu) + L-Glutamate + ATP <=> L-Glutamyl-tRNA(Glu) + Diphosphate + AMP (R05578, EC 6.1.1.17). Catalysed by glutamyl-tRNA synthetase: gltX (L2227_00960), gltX (L2227_07435).
* 5-Aminolevulinate <=> Porphobilinogen. 2 5-Aminolevulinate <=> Porphobilinogen + 2 H2O (R00036, EC 4.2.1.24). Catalysed by porphobilinogen synthase: hemB (L2227_03550).
* Porphobilinogen <=> Hydroxymethylbilane. 4 Porphobilinogen + H2O <=> Hydroxymethylbilane + 4 Ammonia (R00084, EC 2.5.1.61). Catalysed by hydroxymethylbilane synthase: hemC (L2227_03060).
* Hydroxymethylbilane <=> Uroporphyrinogen III. Hydroxymethylbilane <=> Uroporphyrinogen III + H2O (R03165, EC 4.2.1.75). Catalysed by uroporphyrinogen-III synthase: L2227_05535.
* D-Ribose 5-phosphate <=> 5-Phospho-alpha-D-ribose 1-diphosphate. ATP + D-Ribose 5-phosphate <=> AMP + 5-Phospho-alpha-D-ribose 1-diphosphate (R01049, EC 2.7.6.1). Catalysed by ribose-phosphate pyrophosphokinase: L2227_04625.
* L-Serine <=> 5,10-Methylenetetrahydromethanopterin. L-Serine + 5,6,7,8-Tetrahydromethanopterin <=> 5,10-Methylenetetrahydromethanopterin + Glycine + H2O (R09099, EC 2.1.2.1). Catalysed by glycine hydroxymethyltransferase: L2227_05360.
* 2-Phospho-D-glycerate <=> 3-Phospho-D-glycerate (R01518, EC 5.4.2.12). Catalysed by 2,3-bisphosphoglycerate-independent phosphoglycerate mutase: gpmI (L2227_00480).
* 4-Hydroxybenzoate <=> Phenol. 4-Hydroxybenzoate <=> Phenol + CO2 (R01238, EC 4.1.1.61). Catalysed by flavin prenyltransferase: L2227_03140.
* L-Aspartate 4-semialdehyde <=> (2S,4S)-4-Hydroxy-2,3,4,5-tetrahydrodipicolinate. L-Aspartate 4-semialdehyde + Pyruvate <=> (2S,4S)-4-Hydroxy-2,3,4,5-tetrahydrodipicolinate + H2O (R10147, EC 4.3.3.7). Catalysed by 4-hydroxy-tetrahydrodipicolinate synthase: dapA (L2227_07445).
* Ammonia <=> L-Glutamine. ATP + L-Glutamate + Ammonia <=> ADP + Orthophosphate + L-Glutamine (R00253, EC 6.3.1.2). Catalysed by glutamine synthetase: L2227_06955.
* UDP-glucose <=> UDP-glucuronate. UDP-glucose + H2O + 2 NAD+ <=> UDP-glucuronate + 2 NADH + 2 H+ (R00286, EC 1.1.1.22). Catalysed by UDPglucose 6-dehydrogenase: L2227_01860, L2227_02865.
* D-Fructose 1-phosphate <=> Glycerone phosphate. D-Fructose 1-phosphate <=> Glycerone phosphate + D-Glyceraldehyde (R02568, EC 4.1.2.13). Catalysed by fructose-bisphosphate aldolase, class I: L2227_04560.
* Pyridoxamine <=> Pyridoxal. Pyridoxamine + H2O + Oxygen <=> Pyridoxal + Ammonia + Hydrogen peroxide (R01710, EC 1.4.3.5). Catalysed by pyridoxamine 5'-phosphate oxidase: pdxH (L2227_06250).
* Pyridoxine <=> Pyridoxal. Pyridoxine + Oxygen <=> Pyridoxal + Hydrogen peroxide (R01711, EC 1.4.3.5). Catalysed by pyridoxamine 5'-phosphate oxidase: pdxH.
* L-Threonine <=> Glycine. L-Threonine <=> Glycine + Acetaldehyde (R00751, EC 4.1.2.48). Catalysed by threonine aldolase: L2227_01870, L2227_01875, L2227_02875, L2227_02880.
* N-Succinyl-LL-2,6-diaminoheptanedioate <=> LL-2,6-Diaminoheptanedioate. N-Succinyl-LL-2,6-diaminoheptanedioate + H2O <=> Succinate + LL-2,6-Diaminoheptanedioate (R02734, EC 3.5.1.18). Catalysed by succinyl-diaminopimelate desuccinylase: dapE (L2227_07390).
* LL-2,6-Diaminoheptanedioate <=> meso-2,6-Diaminoheptanedioate (R02735, EC 5.1.1.7). Catalysed by diaminopimelate epimerase: dapF (L2227_05995).
* 2,3,4,5-Tetrahydrodipicolinate <=> (2S,4S)-4-Hydroxy-2,3,4,5-tetrahydrodipicolinate. 2,3,4,5-Tetrahydrodipicolinate + NAD+ + H2O <=> (2S,4S)-4-Hydroxy-2,3,4,5-tetrahydrodipicolinate + NADH + H+ (R04198, EC 1.17.1.8). Catalysed by 4-hydroxy-tetrahydrodipicolinate reductase: dapB (L2227_01780).
* 2,3,4,5-Tetrahydrodipicolinate <=> (2S,4S)-4-Hydroxy-2,3,4,5-tetrahydrodipicolinate. 2,3,4,5-Tetrahydrodipicolinate + NADP+ + H2O <=> (2S,4S)-4-Hydroxy-2,3,4,5-tetrahydrodipicolinate + NADPH + H+ (R04199, EC 1.17.1.8). Catalysed by 4-hydroxy-tetrahydrodipicolinate reductase: dapB.
* 2,3,4,5-Tetrahydrodipicolinate <=> N-Succinyl-2-L-amino-6-oxoheptanedioate. Succinyl-CoA + 2,3,4,5-Tetrahydrodipicolinate + H2O <=> CoA + N-Succinyl-2-L-amino-6-oxoheptanedioate (R04365, EC 2.3.1.117). Catalysed by 2,3,4,5-tetrahydropyridine-2,6-dicarboxylate N-succinyltransferase: dapD (L2227_03270).
* N-Succinyl-LL-2,6-diaminoheptanedioate <=> N-Succinyl-2-L-amino-6-oxoheptanedioate. N-Succinyl-LL-2,6-diaminoheptanedioate + 2-Oxoglutarate <=> N-Succinyl-2-L-amino-6-oxoheptanedioate + L-Glutamate (R04475, EC 2.6.1.17). Catalysed by acetylornithine/N-succinyldiaminopimelate aminotransferase: L2227_03155, L2227_04355.

[Modules complete in this genome]
* CAM (Crassulacean acid metabolism), light (M00169)
